bin18.mdl (vicru93/Community-scale-metabolic-modelling-in-AD): Transport, extracellular
Organism: an organism or community that the file does not name
14 reactions and 20 genes.
The model file names no subsystems; reactions are grouped by the subsystem or pathway that their identifiers have in BiGG, VMH, KEGG or MetaCyc, so a group may be only a fragment of its pathway.

1. Transport of succinate, extracellular, EC 2.A.56.-.-
   Succinate [extracellular space] + H+ [extracellular space] <=> Succinate [cytosol] + H+ [cytosol]
   Genes: bin18.fa_assembly.RAST.CDS.1919_mRNA and bin18.fa_assembly.RAST.CDS.1919

2. Na+/Proline-L symporter
   L-Proline [extracellular space] + Na+ [extracellular space] <=> L-Proline [cytosol] + Na+ [cytosol]
   Genes: bin18.fa_assembly.RAST.CDS.1753_mRNA and bin18.fa_assembly.RAST.CDS.1122 and bin18.fa_assembly.RAST.CDS.1753 and bin18.fa_assembly.RAST.CDS.1122_mRNA

3. Inorganic phosphate transporter, EC 2.A.20.-.-
   Phosphate [cytosol] + H+ [cytosol] => Phosphate [extracellular space] + H+ [extracellular space]
   Genes: bin18.fa_assembly.RAST.CDS.2222 and bin18.fa_assembly.RAST.CDS.2222_mRNA

4. Proton sodium antiport
   H+ [cytosol] + Na+ [extracellular space] <=> H+ [extracellular space] + Na+ [cytosol]
   Genes: (bin18.fa_assembly.RAST.CDS.1969 and bin18.fa_assembly.RAST.CDS.1969_mRNA) or (bin18.fa_assembly.RAST.CDS.423_mRNA and bin18.fa_assembly.RAST.CDS.423)

5. Cobalt-ABC transport
   H2O [cytosol] + ATP [cytosol] + Co2+ [extracellular space] => ADP [cytosol] + Phosphate [cytosol] + H+ [cytosol] + Co2+ [cytosol]
   Genes: bin18.fa_assembly.RAST.CDS.2300_mRNA and bin18.fa_assembly.RAST.CDS.2301 and bin18.fa_assembly.RAST.CDS.2300 and bin18.fa_assembly.RAST.CDS.2301_mRNA

6. iron (II) transport via diffusion (extracellular to periplasm)
   Fe2+ [cytosol] <=> Fe2+ [extracellular space]
   Genes: bin18.fa_assembly.RAST.CDS.1916 and bin18.fa_assembly.RAST.CDS.1916_mRNA and bin18.fa_assembly.RAST.CDS.573_mRNA and bin18.fa_assembly.RAST.CDS.573

7. O2 transport via diffusion
   O2 [extracellular space] => O2 [cytosol]

8. ethanol transport via diffusion (extracellular to periplasm)
   Ethanol [cytosol] <=> Ethanol [extracellular space]

9. h2s transport (periplasm)
   H2S [cytosol] <=> H2S [extracellular space]

10. sulfite transport via diffusion (extracellular to periplasm)
   Sulfite [cytosol] <=> Sulfite [extracellular space]

11. glycine transport in/out via proton symport, EC 2.A.3.1.-
   Glycine [extracellular space] + H+ [extracellular space] => Glycine [cytosol] + H+ [cytosol]

12. S-adenosylmethionine permease SAM3
   S-Adenosyl-L-methionine [extracellular space] + H+ [extracellular space] => S-Adenosyl-L-methionine [cytosol] + H+ [cytosol]

13. NADP transporter
   NADP [extracellular space] => NADP [cytosol]

14. Transport of a-ketoglutarate, extracellular, EC 2.A.1.6.-
   2-Oxoglutarate [extracellular space] + H+ [extracellular space] => 2-Oxoglutarate [cytosol] + H+ [cytosol]

Genes: bin18.fa_assembly.RAST.CDS.1919_mRNA, bin18.fa_assembly.RAST.CDS.1919, bin18.fa_assembly.RAST.CDS.1753_mRNA, bin18.fa_assembly.RAST.CDS.1122, bin18.fa_assembly.RAST.CDS.1753, bin18.fa_assembly.RAST.CDS.1122_mRNA, bin18.fa_assembly.RAST.CDS.2222, bin18.fa_assembly.RAST.CDS.2222_mRNA, bin18.fa_assembly.RAST.CDS.1969, bin18.fa_assembly.RAST.CDS.1969_mRNA, bin18.fa_assembly.RAST.CDS.423_mRNA, bin18.fa_assembly.RAST.CDS.423, bin18.fa_assembly.RAST.CDS.2300_mRNA, bin18.fa_assembly.RAST.CDS.2301, bin18.fa_assembly.RAST.CDS.2300, bin18.fa_assembly.RAST.CDS.2301_mRNA, bin18.fa_assembly.RAST.CDS.1916, bin18.fa_assembly.RAST.CDS.1916_mRNA, bin18.fa_assembly.RAST.CDS.573_mRNA, bin18.fa_assembly.RAST.CDS.573